Bacillus_SEED_model (Waschina/gapseqEval): Nicotinate and nicotinamide metabolism
Organism: an organism or community that the file does not name
14 reactions and 14 genes.
The model file names no subsystems; reactions are grouped by the subsystem or pathway that their identifiers have in BiGG, VMH, KEGG or MetaCyc, so a group may be only a fragment of its pathway.

- ATP + NAD ⇌ NADP + ADP + H+ in the cytosol_0. ATP:NAD+ 2'-phosphotransferase (EC 2.7.1.23), encoded by 6666666.524380.peg.1237.
- O2 + L-Aspartate → H2O2 + H+ + Iminoaspartate in the cytosol_0. L aspartate oxygen oxidoreductase (EC 1.4.3.16), encoded by 6666666.524380.peg.2996.
- Glycerone-phosphate + Iminoaspartate → 2 H2O + Phosphate + Quinolinate in the cytosol_0. glycerone phosphate iminosuccinate alkyltransferase cyclizing (EC 2.5.1.72), encoded by 6666666.524380.peg.2994.
- H+ + PRPP + Quinolinate → CO2 + PPi + Nicotinate ribonucleotide in the cytosol_0. Nicotinate nucleotide pyrophosphate phosphoribosyltransferase carboxylating (EC 2.4.2.19), encoded by 6666666.524380.peg.2995 or 6666666.524380.peg.2383.
- H2O + Nicotinate ribonucleotide → Phosphate + Nicotinate D-ribonucleoside in the cytosol_0. Nicotinate D-ribonucleotide phosphohydrolase (EC 3.1.3.5), encoded by 6666666.524380.peg.839.
- Phosphate + Nicotinate D-ribonucleoside ⇌ H+ + Niacin + Ribose 1-phosphate in the cytosol_0. Nicotinate D-ribonucleoside:orthophosphate ribosyltransferase (EC 2.4.2.1), encoded by 6666666.524380.peg.2530 or 6666666.524380.peg.2121.
- PPi + Nicotinate ribonucleotide ⇌ PRPP + Niacin in the cytosol_0. Nicotinate D ribonucleotide diphosphate phosphoribosyltransferase (EC 2.4.2.11), encoded by 6666666.524380.peg.3405.
- Phosphate + N-Ribosylnicotinamide ⇌ H+ + Nicotinamide + Ribose 1-phosphate in the cytosol_0. N-Ribosylnicotinamide:orthophosphate ribosyltransferase (EC 2.4.2.1), encoded by (6666666.524380.peg.2530 or 6666666.524380.peg.2121) or 6666666.524380.peg.2530.
- H2O + Nicotinamide → NH3 + Niacin in the cytosol_0. Nicotinamide amidohydrolase (EC 3.5.1.19, 3.5.1.4), encoded by 6666666.524380.peg.3406.
- ATP + Nicotinate ribonucleotide ⇌ PPi + Deamido-NAD in the cytosol_0. ATP:nicotinamide-nucleotide adenylyltransferase (EC 2.7.7.1, 2.7.7.18), encoded by 6666666.524380.peg.2758 or 6666666.524380.peg.2758.
- ATP + NH3 + Deamido-NAD → NAD + PPi + AMP + 2 H+ in the cytosol_0. deamido NAD plus ammonia ligase AMP forming (EC 6.3.1.5, 6.3.5.1), encoded by 6666666.524380.peg.323.
- H2O + Nicotinamide ribonucleotide → Phosphate + N-Ribosylnicotinamide in the cytosol_0. Nicotinamide ribonucleotide phosphohydrolase (EC 3.1.3.5), encoded by 6666666.524380.peg.839.
- ATP + N-Ribosylnicotinamide ⇌ ADP + H+ + Nicotinamide ribonucleotide in the cytosol_0. ATP:N-ribosylnicotinamide 5'-phosphotransferase (EC 2.7.1.22), encoded by 6666666.524380.peg.3150 or 6666666.524380.peg.1789.
- ATP + Nicotinamide ribonucleotide ⇌ NAD + PPi in the cytosol_0. ATP:nicotinamide-nucleotide adenylyltransferase (EC 2.7.7.1, 2.7.7.18), encoded by 6666666.524380.peg.2758.

Genes: 6666666.524380.peg.2994, 6666666.524380.peg.839, 6666666.524380.peg.2995, 6666666.524380.peg.2383, 6666666.524380.peg.3406, 6666666.524380.peg.2758, 6666666.524380.peg.2530, 6666666.524380.peg.2121, 6666666.524380.peg.3405, 6666666.524380.peg.3150, 6666666.524380.peg.1789, 6666666.524380.peg.1237, 6666666.524380.peg.2996, 6666666.524380.peg.323